# Cardiolipin Biosynthesis CL(22:5(4Z,7Z,10Z,13Z,16Z)/14:0/18:1(9Z)/14:0) (SMP0673255)

Organism: Rattus norvegicus
Category: Metabolite Pathway / Metabolic
Propagated by homology from SMP0229600

## Description
Cardiolipin (CL) is an important component of the inner mitochondrial membrane where it constitutes about 20% of the total lipid composition. It is essential for the optimal function of numerous enzymes that are involved in mitochondrial energy metabolism (Wikipedia). Cardiolipin biosynthesis occurs mainly in the mitochondria, but there also exists an alternative synthesis route for CDP-diacylglycerol that takes place in the endoplasmic reticulum. This second route may supplement this pathway. All membrane-localized enzymes are coloured dark green in the image. First, dihydroxyacetone phosphate (or glycerone phosphate) from glycolysis is used by the cytosolic enzyme glycerol-3-phosphate dehydrogenase [NAD(+)] to synthesize sn-glycerol 3-phosphate. Second, the mitochondrial outer membrane enzyme glycerol-3-phosphate acyltransferase esterifies an acyl-group to the sn-1 position of sn-glycerol 3-phosphate to form 1-acyl-sn-glycerol 3-phosphate (lysophosphatidic acid or LPA). Third, the enzyme 1-acyl-sn-glycerol-3-phosphate acyltransferase converts LPA into phosphatidic acid (PA or 1,2-diacyl-sn-glycerol 3-phosphate) by esterifying an acyl-group to the sn-2 position of the glycerol backbone. PA is then transferred to the inner mitochondrial membrane to continue cardiolipin synthesis. Fourth, magnesium-dependent phosphatidate cytidylyltransferase catalyzes the conversion of PA into CDP-diacylglycerol. Fifth, CDP-diacylglycerol--glycerol-3-phosphate 3-phosphatidyltransferase synthesizes phosphatidylglycerophosphate (PGP). Sixth, phosphatidylglycerophosphatase and protein-tyrosine phosphatase dephosphorylates PGP to form phosphatidylglycerol (PG). Last, cardiolipin synthase catalyzes the synthesis of cardiolipin by transferring a phosphatidyl group from a second CDP-diacylglycerol to PG. It requires a divalent metal cation cofactor.

## References
PMID 15057822, PMID 22673903, PMID 15489334, PMID 15632090